Terpenoid backbone biosynthesis in Staphylococcus aureus M1322
Subsystem of AGORA2 Staphylococcus aureus M1322, a genome-scale metabolic model of Staphylococcus aureus M1322, version 2.01. It holds 8 reactions and 5 genes.

1. 1-deoxy-D-xylulose 5-phosphate synthase, EC 4.1.3.37
   Glyceraldehyde 3-phosphate + proton + Pyruvate => Carbon dioxide + 1-deoxy-D-xylulose 5-phosphate  (cytosol)
   MetaNetX MNXR55306

2. geranylgeranyltranstransferase, EC 2.5.1.81
   2-trans,6-trans,10-trans-geranylgeranyl diphosphate(3-) + Isopentenyl diphosphate => all-trans-Pentaprenyl diphosphate + Diphosphate  (cytosol)
   Genes: U7U_RS06860 or U7U_RS06870
   MetaNetX MNXR71442

3. trans-pentaprenyltranstransferase, EC 2.5.1.90
   Isopentenyl diphosphate + all-trans-Pentaprenyl diphosphate => all-trans-Hexaprenyl diphosphate + Diphosphate  (cytosol)
   Genes: U7U_RS06860 or U7U_RS06870
   MetaNetX MNXR74519

4. trans-hexaprenyltranstransferase, EC 2.5.1.30
   all-trans-Hexaprenyl diphosphate + Isopentenyl diphosphate => all-trans-Heptaprenyl diphosphate + Diphosphate  (cytosol)
   Genes: U7U_RS06870 and U7U_RS06860
   MetaNetX MNXR69238

5. all-trans-Heptaprenyltransferase, EC 2.5.1.90
   all-trans-Heptaprenyl diphosphate + Isopentenyl diphosphate => all-trans-Octaprenyl diphosphate + Diphosphate  (cytosol)
   MetaNetX MNXR74518

6. 2-C-methyl-D-erythritol 4-phosphate cytidylyltransferase, EC 2.7.7.60
   2-C-methyl-D-erythritol 4-phosphate + CTP + proton => 4-(cytidine 5-diphospho)-2-C-methyl-D-erythritol + Diphosphate  (cytosol)
   Genes: U7U_RS14250 or U7U_RS14270
   MetaNetX MNXR69431

7. 4-(cytidine 5-diphospho)-2-C-methyl-D-erythritol kinase, EC 2.7.1.148
   4-(cytidine 5-diphospho)-2-C-methyl-D-erythritol + ATP => 2-phospho-4-(cytidine 5-diphospho)-2-C-methyl-D-erythritol + ADP + proton  (cytosol)
   Genes: U7U_RS15325
   MetaNetX MNXR1102

8. prenyl transferase, EC 2.5.1.30
   Farnesyl diphosphate + 4 Isopentenyl diphosphate => all-trans-Heptaprenyl diphosphate + 4 Diphosphate  (cytosol)

Genes: U7U_RS15325, U7U_RS06860, U7U_RS06870, U7U_RS14250, U7U_RS14270